m9-EX_glc__D_e10.0-EX_gly_e3.33Context_Model (extrevaro/e-merlin): Folate Metabolism
Organism: Escherichia coli str. K-12 substr. MG1655
5 reactions and 7 genes.
The model file names no subsystems; reactions are grouped by the subsystem or pathway that their identifiers have in BiGG, VMH, KEGG or MetaCyc, so a group may be only a fragment of its pathway.

1. Glycolaldehyde dehydrogenase (GCALDD), EC 1.2.1.21
   Glycolaldehyde + H2O + Nicotinamide adenine dinucleotide -> Glycolate C2H3O3 + 2 H+ + Nicotinamide adenine dinucleotide - reduced  (cytosol)
   Genes: aldA

2. Glycine Cleavage System (GLYCL), EC 1.4.4.2, 1.8.1.4, 2.1.2.10
   Glycine + Nicotinamide adenine dinucleotide + 5,6,7,8-Tetrahydrofolate -> CO2 + 5,10-Methylenetetrahydrofolate + Nicotinamide adenine dinucleotide - reduced + Ammonium  (cytosol)
   Genes: lpd and gcvP and gcvH and gcvT

3. Methylenetetrahydrofolate dehydrogenase (NADP) (MTHFD), EC 1.5.1.5
   5,10-Methylenetetrahydrofolate + Nicotinamide adenine dinucleotide phosphate <-> 5,10-Methenyltetrahydrofolate + Nicotinamide adenine dinucleotide phosphate - reduced  (cytosol)
   Genes: folD

4. Methenyltetrahydrofolate cyclohydrolase (MTHFC), EC 1.5.1.15, 3.5.4.9
   H2O + 5,10-Methenyltetrahydrofolate <-> 10-Formyltetrahydrofolate + H+  (cytosol)
   Genes: folD

5. 5,10-methylenetetrahydrofolate reductase (NADH) (MTHFR2), EC 1.5.1.20
   2 H+ + 5,10-Methylenetetrahydrofolate + Nicotinamide adenine dinucleotide - reduced -> 5-Methyltetrahydrofolate + Nicotinamide adenine dinucleotide  (cytosol)
   Genes: metF

Genes: aldA, lpd, gcvP, gcvH, gcvT, folD, metF